Pathway: Glycerolipid metabolism - Lactococcus garvieae ATCC 49156
KEGG pathway lgr00561
Organism: Lactococcus garvieae ATCC 49156 (Prokaryotes > Bacteria > Bacilli > Lactococcus)
Projected from a reference pathway through KEGG orthologs, so not all of it need apply to this organism.
Class: Metabolism > Lipid metabolism

## Reactions
  1-Acyl-sn-glycerol 3-phosphate => Phosphatidate. Phosphatidate + CoA <=> 1-Acyl-sn-glycerol 3-phosphate + Acyl-CoA (R02241, EC 2.3.1.51). Catalysed by 1-acyl-sn-glycerol-3-phosphate acyltransferase: LCGT_0061.
  Glycerol => sn-Glycerol 3-phosphate. ATP + Glycerol <=> ADP + sn-Glycerol 3-phosphate (R00847, EC 2.7.1.30). Catalysed by glycerol kinase: LCGT_0788, LCGT_1229.
  Acyl phosphate + sn-Glycerol 3-phosphate => 1-Acyl-sn-glycerol 3-phosphate. Acyl phosphate + sn-Glycerol 3-phosphate <=> 1-Acyl-sn-glycerol 3-phosphate + Orthophosphate (R12241, EC 2.3.1.275). Catalysed by acyl phosphate:glycerol-3-phosphate acyltransferase: LCGT_1298.
  1,2-Diacyl-sn-glycerol => Phosphatidate. ATP + 1,2-Diacyl-sn-glycerol <=> ADP + Phosphatidate (R02240, EC 2.7.1.107). Catalysed by diacylglycerol kinase (ATP): LCGT_0300.
  Diglucosyldiacylglycerol => Glycerophosphoglycoglycerolipid. Phosphatidylglycerol + Diglucosyldiacylglycerol <=> 1,2-Diacyl-sn-glycerol + Glycerophosphoglycoglycerolipid (R05081, EC 2.7.8.20). Catalysed by lipoteichoic acid synthase: LCGT_0680.
  1,2-Diacyl-sn-glycerol => 1,2-Diacyl-3-alpha-D-glucosyl-sn-glycerol. UDP-glucose + 1,2-Diacyl-sn-glycerol <=> UDP + 1,2-Diacyl-3-alpha-D-glucosyl-sn-glycerol (R10850, EC 2.4.1.337). Catalysed by 1,2-diacylglycerol 3-alpha-glucosyltransferase: LCGT_1839.
  1,2-Diacyl-3-alpha-D-glucosyl-sn-glycerol => alpha-Kojibiosyldiacylglycerol. UDP-glucose + 1,2-Diacyl-3-alpha-D-glucosyl-sn-glycerol <=> UDP + alpha-Kojibiosyldiacylglycerol (R05164, EC 2.4.1.208). Catalysed by 1,2-diacylglycerol-3-alpha-glucose alpha-1,2-glucosyltransferase: LCGT_1838.
  alpha-Kojibiosyldiacylglycerol => Glycerophosphoglycoglycerolipid. Phosphatidylglycerol + alpha-Kojibiosyldiacylglycerol <=> 1,2-Diacyl-sn-glycerol + Glycerophosphoglycoglycerolipid (R10849, EC 2.7.8.20). Catalysed by lipoteichoic acid synthase: LCGT_0680.
  D-Glycerate => 2-Phospho-D-glycerate. D-Glycerate + ATP <=> 2-Phospho-D-glycerate + ADP (R08572, EC 2.7.1.165). Catalysed by glycerate 2-kinase: LCGT_0575.
  Acyl-[acyl-carrier protein] => Acyl phosphate. Acyl-[acyl-carrier protein] + Orthophosphate <=> Acyl phosphate + Acyl-carrier protein (R12240, EC 2.3.1.274). Catalysed by phosphate acyltransferase: LCGT_0039.
